KBase model GCF_000517605.1: Pentose phosphate pathway
Organism: Rhizobium leguminosarum bv. trifolii WSM1689
20 reactions and 37 genes.
The model file names no subsystems; reactions are grouped by the subsystem or pathway that their identifiers have in BiGG, VMH, KEGG or MetaCyc, so a group may be only a fragment of its pathway.

1. ATP:D-ribose 5-phosphotransferase, EC 2.7.1.15
   ATP + D-Ribose ⇌ ADP + H+ + ribose-5-phosphate  (cytosol)
   Genes: RLEG3_RS11630 and RLEG3_RS32900 and RLEG3_RS25805 and RLEG3_RS25890 and RLEG3_RS00285

2. D-ribose-5-phosphate aldose-ketose-isomerase, EC 5.3.1.6
   ribose-5-phosphate ⇌ D-Ribulose5-phosphate  (cytosol)
   Genes: RLEG3_RS11390 or RLEG3_RS26305

3. D-Ribulose-5-phosphate 3-epimerase, EC 5.1.3.1
   D-Ribulose5-phosphate ⇌ D-Xylulose5-phosphate  (cytosol)
   Genes: RLEG3_RS10915 and RLEG3_RS25915

4. D-Xylulose 5-phosphate D-glyceraldehyde-3-phosphate-lyase (adding phosphate; acetyl-phosphate-forming), EC 4.1.2.22, 4.1.2.9
   Phosphate + D-Xylulose5-phosphate → H2O + Glyceraldehyde3-phosphate + Acetylphosphate  (cytosol)
   Genes: RLEG3_RS17715

5. 2-dehydro-3-deoxy-D-gluconate-6-phosphate D-glyceraldehyde-3-phosphate-lyase, EC 4.1.2.-, 4.1.2.14
   2-Keto-3-deoxy-6-phosphogluconate ⇌ Pyruvate + Glyceraldehyde3-phosphate  (cytosol)
   Genes: RLEG3_RS18825

6. sedoheptulose-7-phosphate:D-glyceraldehyde-3-phosphate glyceronetransferase, EC 2.2.1.2
   Glyceraldehyde3-phosphate + Sedoheptulose7-phosphate ⇌ D-fructose-6-phosphate + D-Erythrose4-phosphate  (cytosol)
   Genes: RLEG3_RS18990

7. 2-deoxy-D-ribose-5-phosphate acetaldehyde-lyase (D-glyceraldehyde-3-phosphate-forming), EC 4.1.2.4
   deoxyribose-5-phosphate ⇌ Acetaldehyde + Glyceraldehyde3-phosphate  (cytosol)
   Genes: RLEG3_RS11615 and RLEG3_RS22650

8. Sedoheptulose-7-phosphate:D-glyceraldehyde-3-phosphate glycolaldehyde transferase, EC 2.2.1.1
   Glyceraldehyde3-phosphate + Sedoheptulose7-phosphate ⇌ ribose-5-phosphate + D-Xylulose5-phosphate  (cytosol)
   Genes: RLEG3_RS18030 or RLEG3_RS11485 or RLEG3_RS11490

9. ATP:D-ribose-5-phosphate diphosphotransferase, EC 2.7.6.1
   ATP + ribose-5-phosphate ⇌ AMP + H+ + PRPP  (cytosol)
   Genes: RLEG3_RS15125

10. D-Ribose 1,5-phosphomutase, EC 5.4.2.2, 5.4.2.7
   Ribose 1-phosphate ⇌ ribose-5-phosphate  (cytosol)
   Genes: RLEG3_RS22675

11. 2-Deoxy-D-ribose 1-phosphate 1,5-phosphomutase, EC 5.4.2.7
   deoxyribose-1-phosphate ⇌ deoxyribose-5-phosphate  (cytosol)
   Genes: RLEG3_RS22675

12. Deoxyribokinase, EC 2.7.1.15
   ADP + H+ + deoxyribose-5-phosphate ⇌ ATP + Thyminose  (cytosol)
   Genes: RLEG3_RS11630 and RLEG3_RS32900 and RLEG3_RS25805 and RLEG3_RS00285 and RLEG3_RS25890

13. beta-D-Glucose-6-phosphate:NADP+ 1-oxoreductase, EC 1.1.1.49
   NADP + beta-D-Glucose 6-phosphate ⇌ NADPH + H+ + 6-phospho-D-glucono-1-5-lactone  (cytosol)
   Genes: RLEG3_RS01865 and RLEG3_RS05060

14. 6-Phospho-D-glucono-1,5-lactone lactonohydrolase, EC 3.1.1.31
   H2O + 6-phospho-D-glucono-1-5-lactone → H+ + 6-Phospho-D-gluconate  (cytosol)
   Genes: RLEG3_RS01860

15. 6-Phospho-D-gluconate hydro-lyase(2-dehydro-3-deoxy-6-phospho-D-gluconate-forming), EC 4.2.1.12
   6-Phospho-D-gluconate → H2O + 2-Keto-3-deoxy-6-phosphogluconate  (cytosol)
   Genes: RLEG3_RS01855

16. ATP:2-dehydro-3-deoxy-D-gluconate 6-phosphotransferase, EC 2.7.1.178, 2.7.1.45
   ATP + 2-keto-3-deoxygluconate ⇌ ADP + H+ + 2-Keto-3-deoxy-6-phosphogluconate  (cytosol)
   Genes: RLEG3_RS15520

17. 6-Phospho-D-gluconate:NADP+ 2-oxidoreductase (decarboxylating), EC 1.1.1.351, 1.1.1.44
   NADP + 6-Phospho-D-gluconate → NADPH + CO2 + D-Ribulose5-phosphate  (cytosol)
   Genes: RLEG3_RS17990 and RLEG3_RS11965

18. ATP:D-Gluconate 6-phosphotransferase, EC 2.7.1.12
   ATP + GLCN ⇌ ADP + H+ + 6-Phospho-D-gluconate  (cytosol)
   Genes: RLEG3_RS31425 and RLEG3_RS02020

19. D-Glucono-1,5-lactone lactonohydrolase, EC 3.1.1.17
   H2O + Gluconolactone → H+ + GLCN  (cytosol)
   Genes: RLEG3_RS23645 and RLEG3_RS31450 and RLEG3_RS19175

20. D-gluconate hydro-lyase (2-dehydro-3-deoxy-D-gluconate-forming), EC 4.2.1.140, 4.2.1.39
   GLCN → H2O + 2-keto-3-deoxygluconate  (cytosol)
   Genes: RLEG3_RS25715 and RLEG3_RS25710 and RLEG3_RS02715 and RLEG3_RS19140 and RLEG3_RS02720 and RLEG3_RS02725

Genes: RLEG3_RS25715, RLEG3_RS25710, RLEG3_RS02715, RLEG3_RS19140, RLEG3_RS02720, RLEG3_RS02725, RLEG3_RS18825, RLEG3_RS11390, RLEG3_RS26305, RLEG3_RS11630, RLEG3_RS32900, RLEG3_RS25805, RLEG3_RS25890, RLEG3_RS00285, RLEG3_RS01855, RLEG3_RS15520, RLEG3_RS10915, RLEG3_RS25915, RLEG3_RS01860, RLEG3_RS18990, RLEG3_RS22675, RLEG3_RS11615, RLEG3_RS22650, RLEG3_RS15125, RLEG3_RS17990, RLEG3_RS11965, RLEG3_RS17715, RLEG3_RS18030, RLEG3_RS11485, RLEG3_RS11490, RLEG3_RS31425, RLEG3_RS02020, RLEG3_RS01865, RLEG3_RS05060, RLEG3_RS23645, RLEG3_RS31450, RLEG3_RS19175